KBase model GCF_000190735.1: Pentose and glucuronate interconversions
Organism: Pseudopedobacter saltans DSM 12145
13 reactions and 12 genes.
The model file names no subsystems; reactions are grouped by the subsystem or pathway that their identifiers have in BiGG, VMH, KEGG or MetaCyc, so a group may be only a fragment of its pathway.

reaction | equation | compartment | EC | gene rule | PMID
ATP:D-ribulose 5-phosphotransferase | ATP + D-Ribulose ⇌ ADP + H+ + D-Ribulose5-phosphate | cytosol | 2.7.1.16, 2.7.1.47 | PEDSA_RS07415 and PEDSA_RS01785 | -
L-Arabinose aldose-ketose-isomerase | L-Arabinose ⇌ L-Ribulose | cytosol | 5.3.1.4 | PEDSA_RS01795 | -
ATP:L-ribulose 5-phosphotransferase | ATP + L-Ribulose ⇌ ADP + H+ + L-ribulose-5-phosphate | cytosol | 2.7.1.16 | PEDSA_RS07415 and PEDSA_RS01785 | -
L-ribulose-5-phosphate 4-epimerase | L-ribulose-5-phosphate ⇌ D-Xylulose5-phosphate | cytosol | 5.1.3.4 | PEDSA_RS01790 | -
ATP:D-xylulose 5-phosphotransferase | ATP + D-Lyxulose ⇌ ADP + H+ + D-Xylulose5-phosphate | cytosol | 2.7.1.17 | PEDSA_RS16815 | -
D-xylose aldose-ketose-isomerase | Xylose ⇌ D-Lyxulose | cytosol | 5.3.1.5 | PEDSA_RS16810 | -
3-Dehydro-L-gulonate:NADP+ 2-oxidoreductase | NADP + 3-Dehydro-L-gulonate ⇌ NADPH + H+ + 2,3-Dioxo-L-gulonate | cytosol | 1.1.1.130 | PEDSA_RS13585 | -
3-Dehydro-L-gulonate:NAD+ 2-oxidoreductase | NAD + 3-Dehydro-L-gulonate ⇌ NADH + H+ + 2,3-Dioxo-L-gulonate | cytosol | 1.1.1.130 | PEDSA_RS13585 | -
D-Galacturonate aldose-ketose-isomerase | D-Galacturonate ⇌ D-Tagaturonate | cytosol | 5.3.1.12 | PEDSA_RS13690 | -
D-Altronate:NAD+ 3-oxidoreductase | NAD + D-Altronate ⇌ NADH + H+ + D-Tagaturonate | cytosol | 1.1.1.58 | PEDSA_RS13700 | -
D-Mannonate:NAD+ 5-oxidoreductase | NAD + D-Mannonate ⇌ NADH + H+ + D-Fructuronate | cytosol | 1.1.1.57 | PEDSA_RS02835 | -
D-glucuronate aldose-ketose-isomerase | Glucuronate ⇌ D-Fructuronate | cytosol | 5.3.1.12 | PEDSA_RS13690 | -
D-mannonate hydro-lyase | D-Mannonate → H2O + 2-keto-3-deoxygluconate | cytosol | 4.2.1.8 | PEDSA_RS13670 and PEDSA_RS02840 | -